Path2Models BMID000000140637: Purine metabolism
Organism: Flavobacterium johnsoniae (strain ATCC 17061 / DSM 2064 / UW101)
84 reactions and 108 genes.
The model assigns no subsystems; reactions are grouped by the KEGG pathway of their KEGG reaction, so a group may be only a fragment of its pathway. Arrows are two-way because the pipeline did not curate directions.

1. ATP:pyruvate 2-O-phosphotransferase, EC 2.7.1.40
   pyruvate + ATP <=> H(+) + ADP + phosphoenolpyruvate  (intracellular)
   Genes: pyk or FJOH_RS25710 or MetaCyc_GIXN_1164_MONOMER

2. GTP:pyruvate 2-O-phosphotransferase, EC 2.7.1.40
   H(+) + pyruvate + GTP <=> H(+) + GDP(2-) + phosphoenolpyruvate  (intracellular)
   Genes: pyk or FJOH_RS25710

3. 2'-Deoxyguanosine 5'-diphosphate:oxidized-thioredoxin 2'-oxidoreductase, EC 1.17.4.1
   thioredoxin + GDP(2-) <=> thioredoxin disulfide + H2O + dGDP  (intracellular)
   Genes: FJOH_RS02755 or FJOH_RS02760 or FJOH_RS21015 or FJOH_RS21020 or MetaCyc_GIXN_4131_MONOMER

4. ATP:dGMP phosphotransferase, EC 2.7.4.12, 2.7.4.8
   dGDP + ADP <=> ATP + dGMP(2-)  (intracellular)
   Genes: gmk

5. 2'-Deoxyguanosine 5'-monophosphate phosphohydrolase, EC 3.1.3.2, 3.1.3.31, 3.1.3.5, 3.1.3.6, 3.6.1.11
   H2O + dGMP(2-) <=> 2'-deoxyguanosine + phosphate  (intracellular)
   Genes: surE or FJOH_RS17965

6. dGTP triphosphohydrolase, EC 3.1.5.1
   H2O + dGTP(3-) <=> H(+) + triphosphate(4-) + 2'-deoxyguanosine  (intracellular)
   Genes: FJOH_RS07900 or MetaCyc_GIXN_1551_MONOMER

7. ATP:deoxyguanosine 5'-phosphotransferase, EC 2.7.1.113, 2.7.1.74
   H(+) + dGMP(2-) + ADP <=> ATP + 2'-deoxyguanosine  (intracellular)
   Genes: surE or FJOH_RS17965

8. 2'-Deoxyguanosine 5'-triphosphate diphosphohydrolase, EC 3.5.4.25, 3.6.1.-, 3.6.1.19, 3.6.1.23, 3.6.1.55, 3.6.1.56
   H2O + dGTP(3-) <=> H(+) + diphosphate(3-) + dGMP(2-)  (intracellular)
   Genes: FJOH_RS12490 or mazG

9. 5-phosphoribosylamine:diphosphate phospho-alpha-D-ribosyltransferase (glutamate-amidating), EC 2.4.2.14
   H2O + L-glutamine zwitterion + 5-phosphoribosyl diphosphate <=> diphosphate(3-) + 5-phosphonato-D-ribosylaminium(1-) + L-glutamate  (intracellular)
   Genes: FJOH_RS05880 or MetaCyc_GIXN_818_MONOMER or MetaCyc_GIXN_1153_MONOMER

10. Xanthosine-5'-phosphate:L-glutamine amido-ligase (AMP-forming), EC 6.3.4.1, 6.3.5.2
   H2O + 5'-xanthylate(2-) + ATP + L-glutamine zwitterion <=> 2 H(+) + diphosphate(3-) + GMP(3-) + AMP + L-glutamate  (intracellular)
   Genes: guaA or MetaCyc_GIXN_2434_MONOMER

11. 5'-Phosphoribosylformylglycinamide:L-glutamine amido-ligase (ADP-forming), EC 6.3.5.3
   H2O + ATP + L-glutamine zwitterion + N(2)-formyl-N(1)-(5-phospho-D-ribosyl)glycinamide(2-) <=> H(+) + 2-(Formamido)-N1-(5-prime-phosphoribosyl)acetamidine + ADP + L-glutamate + phosphate  (intracellular)
   Genes: purL or MetaCyc_GIXN_4801_MONOMER

12. 2-(Formamido)-N1-(5-phosphoribosyl)acetamidine cyclo-ligase (ADP-forming), EC 6.3.3.1
   H(+) + ATP + 2-(Formamido)-N1-(5-prime-phosphoribosyl)acetamidine <=> H(+) + 5-amino-1-(5-phosphonato-D-ribosyl)imidazol-3-ium + ADP + phosphate  (intracellular)
   Genes: FJOH_RS12240 or MetaCyc_GIXN_2410_MONOMER

13. 5-amino-1-(5-phospho-D-ribosyl)imidazole:carbon-dioxide ligase (ADP-forming), EC 6.3.4.18
   2 H(+) + 5-carboxylatoamino-1-(5-O-phosphonato-D-ribosyl)imidazole(3-) + ADP + phosphate <=> ATP + 5-amino-1-(5-phosphonato-D-ribosyl)imidazol-3-ium + bicarbonate  (intracellular)
   Genes: FJOH_RS02220 or MetaCyc_GIXN_438_MONOMER

14. 1-(5-phospho-D-ribosyl)-5-amino-4-imidazolecarboxylate carboxy-lyase, EC 4.1.1.21
   2 H(+) + 5-amino-1-(5-phosphonato-D-ribosyl)imidazole-4-carboxylate <=> CO(2) + 5-amino-1-(5-phosphonato-D-ribosyl)imidazol-3-ium  (intracellular)
   Genes: MetaCyc_GIXN_438_MONOMER or MetaCyc_GIXN_439_MONOMER

15. Urea amidohydrolase, EC 3.5.1.5
   2 H(+) + urea + H2O <=> CO(2) + 2 NH4(+)  (intracellular)
   Genes: ureC or ureB or ureA or MetaCyc_GIXN_4914_MONOMER or MetaCyc_GIXN_4915_MONOMER or MetaCyc_GIXN_4916_MONOMER

16. Deoxyadenosine aminohydrolase, EC 3.5.4.17, 3.5.4.4
   H(+) + H2O + 2'-deoxyadenosine <=> NH4(+) + 2'-deoxyinosine  (intracellular)
   Genes: FJOH_RS18070

17. Adenosine aminohydrolase, EC 3.5.4.4
   H(+) + H2O + adenosine <=> NH4(+) + inosine  (intracellular)
   Genes: FJOH_RS18070

18. Inosine 5'-monophosphate phosphohydrolase, EC 3.1.3.1, 3.1.3.31, 3.1.3.5
   inosine + phosphate <=> IMP(2-) + H2O  (intracellular)
   Genes: surE or FJOH_RS17965 or MetaCyc_GIXN_4938_MONOMER

19. IMP:L-aspartate ligase (GDP-forming), EC 6.3.4.4
   H(+) + IMP(2-) + L-aspartate(1-) + GTP <=> 2 H(+) + GDP(2-) + N(6)-(1,2-dicarboxylatoethyl)-AMP(4-) + phosphate  (intracellular)
   Genes: FJOH_RS03930 or FJOH_RS11575 or MetaCyc_GIXN_772_MONOMER or MetaCyc_GIXN_2278_MONOMER

20. N6-(1,2-dicarboxyethyl)AMP AMP-lyase (fumarate-forming), EC 4.3.2.2
   AMP + fumarate(2-) <=> N(6)-(1,2-dicarboxylatoethyl)-AMP(4-)  (intracellular)
   Genes: purB or MetaCyc_GIXN_5096_MONOMER

21. ATP:GMP phosphotransferase, EC 2.7.4.8
   H(+) + GMP(3-) + ATP <=> GDP(2-) + ADP  (intracellular)
   Genes: gmk or MetaCyc_GIXN_763_MONOMER

22. polyribonucleotide:phosphate guanylyltransferase, EC 2.7.7.8
   A 3'-phosphopolynucleotide + phosphate <=> GDP(2-) + A 3'-phosphopolynucleotide  (intracellular)
   Genes: FJOH_RS07505

23. polyribonucleotide:phosphate adenylyltransferase, EC 2.7.7.8
   A 3'-phosphopolynucleotide + phosphate <=> A 3'-phosphopolynucleotide + ADP  (intracellular)
   Genes: FJOH_RS07505

24. ATP:polynucleotide adenylyltransferase, EC 2.7.7.19, 2.7.7.48, 2.7.7.6
   ATP + A 3'-phosphopolynucleotide <=> diphosphate(3-) + A 3'-phosphopolynucleotide  (intracellular)
   Genes: FJOH_RS01955 or rpoB or rpoC

25. GTP:RNA guanylyltransferase (DNA-directed), EC 2.7.7.48, 2.7.7.6
   A 3'-phosphopolynucleotide + GTP <=> diphosphate(3-) + A 3'-phosphopolynucleotide  (intracellular)
   Genes: FJOH_RS01955 or rpoB or rpoC

26. Deoxyadenosine 5'-triphosphate:DNA deoxynucleotidyltransferase (DNA-directed), EC 2.7.7.7
   diphosphate(3-) + DNA <=> dATP + DNA  (intracellular)
   Genes: FJOH_RS05140 or dnaE or polA or FJOH_RS10225 or FJOH_RS12870 or dnaN or holA or FJOH_RS17855 or FJOH_RS18450 or dnaX or FJOH_RS25765

27. 2'-Deoxyadenosine 5'-triphosphate:oxydized-thioredoxin 2'-oxidoreductase, EC 1.17.4.2
   thioredoxin + ATP <=> thioredoxin disulfide + H2O + dATP  (intracellular)
   Genes: FJOH_RS20975

28. ATP:dADP phosphotransferase, EC 2.7.4.6
   ATP + dADP <=> dATP + ADP  (intracellular)
   Genes: FJOH_RS25710 or pyk or MetaCyc_GIXN_5057_MONOMER

29. dATP:pyruvate 2-O-phosphotransferase, EC 2.7.1.40
   pyruvate + dATP <=> H(+) + dADP + phosphoenolpyruvate  (intracellular)
   Genes: pyk or FJOH_RS25710

30. 2'-Deoxyadenosine 5'-diphosphate:oxidized-thioredoxin 2'-oxidoreductase, EC 1.17.4.1
   thioredoxin + ADP <=> thioredoxin disulfide + H2O + dADP  (intracellular)
   Genes: FJOH_RS02755 or FJOH_RS02760 or FJOH_RS21015 or FJOH_RS21020 or MetaCyc_GIXN_4131_MONOMER or MetaCyc_GIXN_540_MONOMER or MetaCyc_GIXN_541_MONOMER or MetaCyc_GIXN_4130_MONOMER

31. ATP:dAMP phosphotransferase, EC 2.7.4.11, 2.7.4.3
   dADP + ADP <=> ATP + dAMP  (intracellular)
   Genes: FJOH_RS02195

32. 2'-Deoxyadenosine 5'-monophosphate phosphohydrolase, EC 3.1.3.5
   H2O + dAMP <=> 2'-deoxyadenosine + phosphate  (intracellular)
   Genes: surE or FJOH_RS17965

33. ATP:deoxyadenosine 5'-phosphotransferase, EC 2.7.1.74, 2.7.1.76
   H(+) + dAMP + ADP <=> ATP + 2'-deoxyadenosine  (intracellular)
   Genes: surE or FJOH_RS17965

34. 2'-Deoxyguanosine 5'-triphosphate:oxydized-thioredoxin 2'-oxidoreductase, EC 1.17.4.2
   thioredoxin + GTP <=> thioredoxin disulfide + H2O + dGTP(3-)  (intracellular)
   Genes: FJOH_RS20975

35. ATP:dGDP phosphotransferase, EC 2.7.4.6
   H(+) + ATP + dGDP <=> dGTP(3-) + ADP  (intracellular)
   Genes: FJOH_RS25710 or pyk or MetaCyc_GIXN_5057_MONOMER

36. Deoxyguanosine 5'-triphosphate:DNA deoxynucleotidyltransferase (DNA-directed), EC 2.7.7.7
   diphosphate(3-) + DNA <=> dGTP(3-) + DNA  (intracellular)
   Genes: FJOH_RS05140 or dnaE or polA or FJOH_RS10225 or FJOH_RS12870 or dnaN or holA or FJOH_RS17855 or FJOH_RS18450 or dnaX or FJOH_RS25765

37. dGTP:pyruvate 2-O-phosphotransferase, EC 2.7.1.40
   pyruvate + dGTP(3-) <=> H(+) + dGDP + phosphoenolpyruvate  (intracellular)
   Genes: pyk or FJOH_RS25710

38. AMP:diphosphate phospho-D-ribosyltransferase, EC 2.4.2.7, 2.4.2.8
   adenine + 5-phosphoribosyl diphosphate <=> diphosphate(3-) + AMP  (intracellular)
   Genes: FJOH_RS15415 or MetaCyc_GIXN_3040_MONOMER

39. Xanthosine-5'-phosphate:ammonia ligase (AMP-forming), EC 6.3.4.1, 6.3.5.2
   2 H(+) + diphosphate(3-) + GMP(3-) + AMP <=> NH4(+) + 5'-xanthylate(2-) + ATP  (intracellular)
   Genes: guaA or MetaCyc_GIXN_2434_MONOMER

40. inosine-5'-phosphate:NADP+ oxidoreductase (aminating), EC 1.6.6.8, 1.7.1.7
   2 H(+) + GMP(3-) + NADPH <=> IMP(2-) + NH4(+) + NADP(+)  (intracellular)
   Genes: FJOH_RS17640 or MetaCyc_GIXN_3474_MONOMER

41. IMP:NAD+ oxidoreductase, EC 1.1.1.205
   H(+) + NADH(2-) + 5'-xanthylate(2-) <=> IMP(2-) + H2O + NAD(+)  (intracellular)
   Genes: guaB or MetaCyc_GIXN_2274_MONOMER

42. IMP:diphosphate phospho-D-ribosyltransferase, EC 2.4.2.8
   hypoxanthine + 5-phosphoribosyl diphosphate <=> diphosphate(3-) + IMP(2-)  (intracellular)
   Genes: hpt or MetaCyc_GIXN_434_MONOMER

43. Inosine 5'-triphosphate pyrophosphohydrolase, EC 3.6.1.-, 3.6.1.19, 3.6.1.8
   H2O + ITP(3-) <=> H(+) + diphosphate(3-) + IMP(2-)  (intracellular)
   Genes: FJOH_RS12490 or mazG

44. IMP 1,2-hydrolase (decyclizing), EC 2.1.2.3, 3.5.4.10
   IMP(2-) + H2O <=> 5-formamido-1-(5-phospho-D-ribosyl)imidazole-4-carboxamide(2-)  (intracellular)
   Genes: purH or MetaCyc_GIXN_1489_MONOMER

45. 10-Formyltetrahydrofolate:5'-phosphoribosyl-5-amino-4-imidazolecarboxamide formyltransferase, EC 2.1.2.3
   10-formyltetrahydrofolate(2-) + 5-amino-1-(5-phospho-D-ribosyl)imidazole-4-carboxamide(2-) <=> 5-formamido-1-(5-phospho-D-ribosyl)imidazole-4-carboxamide(2-) + (6S)-5,6,7,8-tetrahydrofolate  (intracellular)
   Genes: purH or purN or purT or MetaCyc_GIXN_1489_MONOMER

46. 5-formaminoimidazole-4-carboxamide-1-beta-D-ribofuranosyl 5'-monophosphate synthetase, EC 6.3.4.-
   ATP + 5-amino-1-(5-phospho-D-ribosyl)imidazole-4-carboxamide(2-) + formate <=> 5-formamido-1-(5-phospho-D-ribosyl)imidazole-4-carboxamide(2-) + ADP + phosphate  (intracellular)
   Genes: purH

47. 10-Formyltetrahydrofolate:5'-phosphoribosylglycinamide formyltransferase, EC 2.1.2.2
   H(+) + N(2)-formyl-N(1)-(5-phospho-D-ribosyl)glycinamide(2-) + (6S)-5,6,7,8-tetrahydrofolate <=> 10-formyltetrahydrofolate(2-) + N(1)-(5-phospho-D-ribosyl)glycinamide(1-)  (intracellular)
   Genes: purN or purT or purH or MetaCyc_GIXN_1159_MONOMER

48. 5-Phospho-D-ribosylamine:glycine ligase (ADP-forming), EC 6.3.4.13
   H(+) + N(1)-(5-phospho-D-ribosyl)glycinamide(1-) + ADP + phosphate <=> glycine + ATP + 5-phosphonato-D-ribosylaminium(1-)  (intracellular)
   Genes: purD or MetaCyc_GIXN_1063_MONOMER

49. 5'-Inosinate phosphoribohydrolase, EC 3.2.2.12
   hypoxanthine + D-ribose 5-phosphate <=> IMP(2-) + H2O  (intracellular)
   Genes: hpt

50. XMP:pyrophosphate phosphoribosyltransferase, EC 2.4.2.22, 2.4.2.8
   9H-xanthine + 5-phosphoribosyl diphosphate <=> diphosphate(3-) + 5'-xanthylate(2-)  (intracellular)
   Genes: hpt

51. GMP:diphosphate 5-phospho-alpha-D-ribosyltransferase, EC 2.4.2.22, 2.4.2.7, 2.4.2.8
   guanine + 5-phosphoribosyl diphosphate <=> diphosphate(3-) + GMP(3-)  (intracellular)
   Genes: hpt or FJOH_RS15415 or MetaCyc_GIXN_434_MONOMER

52. Guanosine 5'-monophosphate phosphohydrolase, EC 3.1.3.1, 3.1.3.2, 3.1.3.25, 3.1.3.31, 3.1.3.5, 3.1.3.6, 3.6.1.11
   guanosine + phosphate <=> GMP(3-) + H2O  (intracellular)
   Genes: surE or FJOH_RS17965 or MetaCyc_GIXN_4938_MONOMER

53. Guanosine 3',5'-cyclic phosphate 5'-nucleotidohydrolase, EC 3.1.4.17, 3.1.4.35
   H2O + 3',5'-cyclic GMP(1-) <=> H(+) + GMP(3-)  (intracellular)
   Genes: FJOH_RS06370

54. GTP diphosphohydrolase (diphosphate-forming), EC 3.5.4.25, 3.6.1.19, 3.6.1.55, 3.6.1.8, 3.6.1.9
   H2O + GTP <=> H(+) + diphosphate(3-) + GMP(3-)  (intracellular)
   Genes: FJOH_RS12490 or mazG

55. ATP:sulfate adenylyltransferase, EC 2.7.7.4
   H(+) + ATP + sulfate <=> diphosphate(3-) + adenosine 5'-phosphosulfate  (intracellular)
   Genes: cysD or FJOH_RS07810 or MetaCyc_GIXN_1532_MONOMER or MetaCyc_GIXN_1533_MONOMER

56. ATP:adenylylsulfate 3'-phosphotransferase, EC 2.7.1.25
   H(+) + 3'-phosphoadenosine-5'-phosphosulfate + ADP <=> adenosine 5'-phosphosulfate + ATP  (intracellular)
   Genes: cysC or MetaCyc_GIXN_5093_MONOMER

57. XTP pyrophosphohydrolase, EC 3.6.1.-, 3.6.1.19
   H(+) + diphosphate(3-) + 5'-xanthylate(2-) <=> XTP(3-) + H2O  (intracellular)
   Genes: FJOH_RS12490 or mazG

58. 2'-Deoxyinosine-5'-triphosphate pyrophosphohydrolase, EC 3.6.1.-, 3.6.1.19
   dITP + H2O <=> H(+) + diphosphate(3-) + dIMP  (intracellular)
   Genes: FJOH_RS12490 or mazG

59. 1-(5'-Phosphoribosyl)-5-amino-4-imidazolecarboxamide:pyrophosphate phosphoribosyltransferase, EC 2.4.2.7
   5-phosphoribosyl diphosphate + 5-amino-4-imidazolecarboxyamide <=> diphosphate(3-) + 5-amino-1-(5-phospho-D-ribosyl)imidazole-4-carboxamide(2-)  (intracellular)
   Genes: FJOH_RS15415

60. 1-(5'-Phosphoribosyl)-5-amino-4-(N-succinocarboxamide)-imidazole AMP-lyase, EC 4.3.2.2
   (2S)-2-[5-amino-1-(5-O-phosphonato-beta-D-ribosyl)imidazole-4-carboxamido]succinate <=> 5-amino-1-(5-phospho-D-ribosyl)imidazole-4-carboxamide(2-) + fumarate(2-)  (intracellular)
   Genes: purB or MetaCyc_GIXN_5096_MONOMER

61. ATP diphosphate-lyase (cyclizing; 3',5'-cyclic-AMP-forming), EC 4.6.1.1
   ATP <=> diphosphate(3-) + 3',5'-cyclic AMP(1-)  (intracellular)
   Genes: MetaCyc_GIXN_2855_MONOMER

62. adenosine 3',5'-phosphate 5'-nucleotidohydrolase, EC 3.1.4.17, 3.1.4.53
   H2O + 3',5'-cyclic AMP(1-) <=> H(+) + AMP  (intracellular)
   Genes: FJOH_RS06370

63. guanosine-3',5'-bis(diphosphate) 3'-diphosphohydrolase, EC 3.1.7.2
   H(+) + guanosine 3',5'-bis(diphosphate) + H2O <=> diphosphate(3-) + GDP(2-)  (intracellular)
   Genes: MetaCyc_GIXN_2280_MONOMER

64. ATP:GDP phosphotransferase, EC 2.7.4.6, 2.7.4.8
   H(+) + GTP + ADP <=> ATP + GDP(2-)  (intracellular)
   Genes: FJOH_RS25710 or pyk or MetaCyc_GIXN_5057_MONOMER

65. GTP phosphohydrolase, EC 3.6.1.15, 3.6.1.3, 3.6.1.5, 3.6.5.-, 3.6.5.1, 3.6.5.2, 3.6.5.3, 3.6.5.4, 3.6.5.5, 3.6.5.6, 3.6.5.n1
   H(+) + H2O + GTP <=> H(+) + GDP(2-) + phosphate  (intracellular)
   Genes: MetaCyc_GIXN_431_MONOMER or MetaCyc_GIXN_1980_MONOMER

66. Xanthosine 5'-phosphate phosphohydrolase, EC 3.1.3.5
   H2O + 5'-xanthylate(2-) <=> xanthosine + phosphate  (intracellular)
   Genes: surE or FJOH_RS17965 or MetaCyc_GIXN_4938_MONOMER

67. hypoxanthine:NAD+ oxidoreductase, EC 1.1.1.204, 1.17.1.4
   H2O + hypoxanthine + NAD(+) <=> H(+) + NADH(2-) + 9H-xanthine  (intracellular)
   Genes: FJOH_RS21700 or FJOH_RS21705 or FJOH_RS21710

68. xanthine:NAD+ oxidoreductase, EC 1.1.1.204, 1.17.1.4
   H(+) + NADH(2-) + 7,9-dihydro-1H-purine-2,6,8(3H)-trione <=> 9H-xanthine + H2O + NAD(+)  (intracellular)
   Genes: FJOH_RS21700 or FJOH_RS21705 or FJOH_RS21710

69. Hypoxanthine:oxygen oxidoreductase, EC 1.17.1.4, 1.17.3.2, 1.2.3.11
   H2O + hypoxanthine + dioxygen <=> 9H-xanthine + hydrogen peroxide  (intracellular)
   Genes: FJOH_RS21700 or FJOH_RS21705 or FJOH_RS21710

70. Xanthine:oxygen oxidoreductase, EC 1.17.3.2
   hydrogen peroxide + 7,9-dihydro-1H-purine-2,6,8(3H)-trione <=> 9H-xanthine + H2O + dioxygen  (intracellular)
   Genes: FJOH_RS21700 or FJOH_RS21705 or FJOH_RS21710

71. ATP:D-ribose-5-phosphate diphosphotransferase, EC 2.7.6.1
   H(+) + AMP + 5-phosphoribosyl diphosphate <=> ATP + D-ribose 5-phosphate  (intracellular)
   Genes: prs or FJOH_RS05860 or MetaCyc_GIXN_776_MONOMER or MetaCyc_GIXN_1149_MONOMER

72. 1-(5-Phosphoribosyl)-5-amino-4-carboxyimidazole:L-aspartate ligase (ADP-forming), EC 6.3.2.6
   H(+) + (2S)-2-[5-amino-1-(5-O-phosphonato-beta-D-ribosyl)imidazole-4-carboxamido]succinate + ADP + phosphate <=> ATP + L-aspartate(1-) + 5-amino-1-(5-phosphonato-D-ribosyl)imidazole-4-carboxylate  (intracellular)
   Genes: FJOH_RS14140 or MetaCyc_GIXN_2785_MONOMER

73. 5-carboxyamino-1-(5-phospho-D-ribosyl)imidazole carboxymutase, EC 5.4.99.18
   5-amino-1-(5-phosphonato-D-ribosyl)imidazole-4-carboxylate <=> 5-carboxylatoamino-1-(5-O-phosphonato-D-ribosyl)imidazole(3-)  (intracellular)
   Genes: purE

74. ATP:ADP phosphatransferase, EC 2.4.2.12, 2.7.4.6, 3.6.4.10
   ATP + ADP <=> ATP + ADP  (intracellular)
   Genes: FJOH_RS25710 or pyk

75. ATP:AMP phosphotransferase, EC 2.7.4.3
   AMP + ATP <=> 2 ADP  (intracellular)
   Genes: FJOH_RS02195 or MetaCyc_GIXN_433_MONOMER

76. ATP:IDP phosphotransferase, EC 2.7.4.6
   H(+) + ATP + IDP <=> ITP(3-) + ADP  (intracellular)
   Genes: FJOH_RS25710

77. guanosine 3'-diphosphate 5'-triphosphate 5'-phosphohydrolase, EC 3.6.1.11, 3.6.1.40
   2 H(+) + guanosine 3',5'-bis(diphosphate) + phosphate <=> H(+) + guanosine 3'-diphosphate 5'-triphosphate + H2O  (intracellular)
   Genes: FJOH_RS23420

78. ATP:GTP 3'-diphosphotransferase, EC 2.7.6.5
   H(+) + AMP + guanosine 3'-diphosphate 5'-triphosphate <=> ATP + GTP  (intracellular)
   Genes: FJOH_RS11585 or MetaCyc_GIXN_2280_MONOMER

79. ATP:dIDP phosphotransferase, EC 2.7.4.6
   dIDP + ATP <=> dITP + ADP  (intracellular)
   Genes: FJOH_RS25710

80. ATP:adenosine 5'-phosphotransferase, EC 2.7.1.20, 2.7.1.74
   H(+) + AMP + ADP <=> adenosine + ATP  (intracellular)
   Genes: surE or FJOH_RS17965

81. Adenosine 5'-monophosphate phosphohydrolase, EC 3.1.3.1, 3.1.3.2, 3.1.3.31, 3.1.3.5, 3.1.3.6, 3.6.1.11, 3.6.1.5, 3.6.1.9
   adenosine + phosphate <=> AMP + H2O  (intracellular)
   Genes: surE or FJOH_RS17965 or MetaCyc_GIXN_4938_MONOMER

82. Adenosine:phosphate alpha-D-ribosyltransferase, EC 2.4.2.1, 2.4.2.28
   adenosine + phosphate <=> adenine + alpha-D-ribose 1-phosphate(2-)  (intracellular)

83. guanosine:phosphate alpha-D-ribosyltransferase, EC 2.4.2.1, 2.4.2.15
   guanine + alpha-D-ribose 1-phosphate(2-) <=> guanosine + phosphate  (intracellular)

84. ATP phosphohydrolase, EC 3.6.3.6
   H2O + ATP <=> H(+) + ADP + phosphate  (intracellular)
   Genes: MetaCyc_GIXN_736_MONOMER or MetaCyc_GIXN_1995_MONOMER or MetaCyc_GIXN_2286_MONOMER or MetaCyc_GIXN_2640_MONOMER or MetaCyc_GIXN_3348_MONOMER or MetaCyc_GIXN_3488_MONOMER